Pathway: Metabolic pathways - Ascochyta rabiei (part 6 of 10)
KEGG pathway arab01100
Organism: Ascochyta rabiei (Eukaryotes > Fungi > Ascomycetes > Dothideomycetes)
Projected from a reference pathway through KEGG orthologs, so not all of it need apply to this organism.

## Further reactions
* 3-Ketoglutaryl-[acp] methyl ester <=> 3-Hydroxyglutaryl-[acp] methyl ester. 3-Ketoglutaryl-[acp] methyl ester + NADPH + H+ <=> 3-Hydroxyglutaryl-[acp] methyl ester + NADP+ (R10116, EC 1.1.1.100). Catalysed by 3-oxoacyl-[acyl-carrier protein] reductase: EKO05_0005081, EKO05_0006932, EKO05_0007914, EKO05_0009772.
* Glutaryl-[acp] methyl ester <=> 3-Ketopimeloyl-[acp] methyl ester. Glutaryl-[acp] methyl ester + Malonyl-[acyl-carrier protein] <=> 3-Ketopimeloyl-[acp] methyl ester + CO2 + Acyl-carrier protein (R10119, EC 2.3.1.179). Catalysed by 3-oxoacyl-[acyl-carrier-protein] synthase II: EKO05_0011306.
* 3-Ketopimeloyl-[acp] methyl ester <=> 3-Hydroxypimeloyl-[acp] methyl ester. 3-Ketopimeloyl-[acp] methyl ester + NADPH + H+ <=> 3-Hydroxypimeloyl-[acp] methyl ester + NADP+ (R10120, EC 1.1.1.100). Catalysed by 3-oxoacyl-[acyl-carrier protein] reductase: EKO05_0005081, EKO05_0006932, EKO05_0007914, EKO05_0009772.
* D-Glucuronate <=> L-Gulonate. L-Gulonate + NADP+ <=> D-Glucuronate + NADPH + H+ (R01481, EC 1.1.1.2). Catalysed by alcohol dehydrogenase (NADP+): EKO05_0001305, EKO05_0001835, EKO05_0002038, EKO05_0006670.
* 3-Dehydro-L-gulonate <=> L-Xylulose. 3-Dehydro-L-gulonate <=> L-Xylulose + CO2 (R01905, EC 4.1.1.34). Catalysed by dehydro-L-gulonate decarboxylase: EKO05_0008527.
* L-Xylulose <=> Xylitol. Xylitol + NADP+ <=> L-Xylulose + NADPH + H+ (R01904, EC 1.1.1.10). Catalysed by L-xylulose reductase: EKO05_0006684, EKO05_0007351, EKO05_0010898, EKO05_0010972.
* Xylitol <=> D-Xylulose. Xylitol + NAD+ <=> D-Xylulose + NADH + H+ (R01896, EC 1.1.1.14, 1.1.1.9). Catalysed by L-iditol 2-dehydrogenase: EKO05_0006324, EKO05_0011348; D-xylulose reductase: EKO05_0003626, EKO05_0003745.
* D-Xylulose <=> D-Xylulose 5-phosphate. ATP + D-Xylulose <=> ADP + D-Xylulose 5-phosphate (R01639, EC 2.7.1.17). Catalysed by xylulokinase: EKO05_0004542.
* 5-Carboxy-2-pentenoyl-CoA <=> (3S)-3-Hydroxyadipyl-CoA. 5-Carboxy-2-pentenoyl-CoA + H2O <=> (3S)-3-Hydroxyadipyl-CoA (R06942, EC 4.2.1.17). Catalysed by enoyl-CoA hydratase: EKO05_0004800, EKO05_0008163.
* (3S)-3-Hydroxyadipyl-CoA <=> 3-Oxoadipyl-CoA. (3S)-3-Hydroxyadipyl-CoA + NAD+ <=> 3-Oxoadipyl-CoA + NADH + H+ (R06941, EC 1.1.1.157). Catalysed by 3-hydroxybutyryl-CoA dehydrogenase: EKO05_0004824.
* Oxaloacetate + Propanoyl-CoA <=> 2-Methylcitrate. 2-Methylcitrate + CoA <=> Propanoyl-CoA + Oxaloacetate + H2O (R00931, EC 2.3.3.5). Catalysed by 2-methylcitrate synthase: EKO05_0006347.
* 2-Methylcitrate <=> (Z)-But-2-ene-1,2,3-tricarboxylate. 2-Methylcitrate <=> (Z)-But-2-ene-1,2,3-tricarboxylate + H2O (R04424, EC 4.2.1.79). Catalysed by 2-methylcitrate dehydratase: EKO05_0006516.
* (2S,3R)-3-Hydroxybutane-1,2,3-tricarboxylate <=> Succinate. (2S,3R)-3-Hydroxybutane-1,2,3-tricarboxylate <=> Pyruvate + Succinate (R00409, EC 4.1.3.30). Catalysed by isocitrate/methylisocitrate lyase: EKO05_0006348, EKO05_0010308.
* D-Fructose 6-phosphate <=> D-Mannose 6-phosphate. D-Mannose 6-phosphate <=> D-Fructose 6-phosphate (R00772, EC 5.3.1.8). Catalysed by mannose-6-phosphate isomerase: EKO05_0006470, EKO05_0007634.
* Oxaloacetate <=> L-Aspartate. L-Aspartate + 2-Oxoglutarate <=> Oxaloacetate + L-Glutamate (R00355, EC 2.6.1.1). Catalysed by aspartate aminotransferase, cytoplasmic: EKO05_0011091; aspartate aminotransferase, mitochondrial: EKO05_0006467.
* Pyruvate <=> L-Alanine. L-Alanine + 2-Oxoglutarate <=> Pyruvate + L-Glutamate (R00258, EC 2.6.1.2). Catalysed by alanine transaminase: EKO05_0010538.
* N-Acetyl-L-citrulline <=> L-Citrulline. N-Acetyl-L-citrulline + H2O <=> Acetate + L-Citrulline (R09107, EC 3.5.1.16). Catalysed by acetylornithine deacetylase: EKO05_0005064, EKO05_0008281.
* Acetate <=> Acetyl phosphate. ATP + Acetate <=> ADP + Acetyl phosphate (R00315, EC 2.7.2.1). Catalysed by acetate kinase: EKO05_0011301.
* Acetate <=> Acetyl-CoA. ATP + Acetate + CoA <=> AMP + Diphosphate + Acetyl-CoA (R00235, EC 6.2.1.1). Catalysed by acetyl-CoA synthetase: EKO05_0006688.
* L-Gulonate <=> L-Gulono-1,4-lactone. L-Gulono-1,4-lactone + H2O <=> L-Gulonate (R02933, EC 3.1.1.17). Catalysed by gluconolactonase: EKO05_0002549, EKO05_0006160, EKO05_0009724, EKO05_0010365.
* 2-Oxo-3-hydroxy-4-phosphobutanoate <=> O-Phospho-4-hydroxy-L-threonine. O-Phospho-4-hydroxy-L-threonine + 2-Oxoglutarate <=> 2-Oxo-3-hydroxy-4-phosphobutanoate + L-Glutamate (R05085, EC 2.6.1.52). Catalysed by phosphoserine aminotransferase: EKO05_0008658.
* Pyridoxine phosphate <=> Pyridoxal phosphate. Pyridoxine phosphate + Oxygen <=> Hydrogen peroxide + Pyridoxal phosphate (R00278, EC 1.4.3.5). Catalysed by pyridoxamine 5'-phosphate oxidase: EKO05_0009173.
* D-Galactonate <=> 2-Dehydro-3-deoxy-D-galactonate. D-Galactonate <=> 2-Dehydro-3-deoxy-D-galactonate + H2O (R03033, EC 4.2.1.6). Catalysed by galactonate dehydratase: EKO05_0000415.
* L-Tryptophan <=> Tryptamine. L-Tryptophan <=> Tryptamine + CO2 (R00685, EC 4.1.1.105, 4.1.1.28). Catalysed by aromatic-L-amino-acid/L-tryptophan decarboxylase: EKO05_0007650.
* 2-trans,6-trans-Farnesal <=> Farnesoic acid. 2-trans,6-trans-Farnesal + NAD+ + H2O <=> Farnesoic acid + NADH + H+ (R08146, EC 1.2.1.3). Catalysed by aldehyde dehydrogenase (NAD+): EKO05_0001639, EKO05_0002845, EKO05_0003369, EKO05_0004335, EKO05_0008438.
* N-Carbamoyl-L-aspartate <=> (S)-Dihydroorotate. (S)-Dihydroorotate + H2O <=> N-Carbamoyl-L-aspartate (R01993, EC 3.5.2.3). Catalysed by dihydroorotase: EKO05_0000490.
* (S)-Dihydroorotate <=> Orotate. (S)-Dihydroorotate + Fumarate <=> Orotate + Succinate (R01867, EC 1.3.98.1). Catalysed by dihydroorotate dehydrogenase (fumarate): EKO05_0001605.
* (S)-Dihydroorotate <=> Orotate. (S)-Dihydroorotate + Quinone <=> Orotate + Hydroquinone (R01868, EC 1.3.5.2). Catalysed by dihydroorotate dehydrogenase: EKO05_0010975.
* Orotate + 5-Phospho-alpha-D-ribose 1-diphosphate <=> Orotidine 5'-phosphate. Orotidine 5'-phosphate + Diphosphate <=> Orotate + 5-Phospho-alpha-D-ribose 1-diphosphate (R01870, EC 2.4.2.10). Catalysed by orotate phosphoribosyltransferase: EKO05_0011106; uridine monophosphate synthetase: EKO05_0006927.
* Orotidine 5'-phosphate <=> UMP. Orotidine 5'-phosphate <=> UMP + CO2 (R00965, EC 4.1.1.23). Catalysed by uridine monophosphate synthetase: EKO05_0006927.
* L-Threonine <=> 2-Oxobutanoate. L-Threonine <=> 2-Oxobutanoate + Ammonia (R00996, EC 4.3.1.19). Catalysed by threonine dehydratase: EKO05_0003407, EKO05_0003969; L-serine/L-threonine ammonia-lyase: EKO05_0006084, EKO05_0008219.
* (Gal)1 (GlcNAc)2 (S)1 <=> (Gal)1 (GlcNAc)1 (S)1. G13074 + H2O <=> G01391 + N-Acetyl-D-glucosamine (R07809, EC 3.2.1.52). Catalysed by hexosaminidase: EKO05_0001052, EKO05_0007663, EKO05_0009730.
* (Gal)1 (GlcNAc)2 (S)2 <=> (Gal)1 (GlcNAc)1 (S)1. G13073 + H2O <=> G01391 + N-Acetyl-D-glucosamine 6-sulfate (R07810, EC 3.2.1.52). Catalysed by hexosaminidase: EKO05_0001052, EKO05_0007663, EKO05_0009730.
* L-Cystathionine <=> L-Cysteine. L-Cystathionine + H2O <=> L-Cysteine + Ammonia + 2-Oxobutanoate (R01001, EC 4.4.1.1). Catalysed by cystathionine gamma-lyase: EKO05_0002371.
* L-Tyrosine <=> Tyramine. L-Tyrosine <=> Tyramine + CO2 (R00736, EC 4.1.1.28). Catalysed by aromatic-L-amino-acid/L-tryptophan decarboxylase: EKO05_0007650.
* (2R)-3-Sulfolactate <=> 3-Sulfopyruvate. (2R)-3-Sulfolactate + NAD+ <=> 3-Sulfopyruvate + NADH + H+ (R07136, EC 1.1.1.37). Catalysed by malate dehydrogenase: EKO05_0000667, EKO05_0003081.
* O-Phospho-L-homoserine <=> L-Threonine. O-Phospho-L-homoserine + H2O <=> L-Threonine + Orthophosphate (R01466, EC 4.2.3.1). Catalysed by threonine synthase: EKO05_0001537.
* (GlcNAc)2 (Man)5 (Asn)1 => (GlcNAc)2 (Man)9 (Asn)1. GDP-D-mannose + G10694 <=> GDP + G01813 (R08599, EC 2.4.1.232). Catalysed by alpha 1,6-mannosyltransferase: EKO05_0001181.
* 8-Amino-7-(carboxyamino)nonanoate <=> Dethiobiotin. 8-Amino-7-(carboxyamino)nonanoate + ATP <=> Dethiobiotin + ADP + Orthophosphate (R12934, EC 6.3.3.3). Catalysed by bifunctional dethiobiotin synthetase / spermidine---8-amino-7-oxononanoate transaminase: EKO05_0009218.
* N-Acetyl-alpha-D-galactosamine 1-phosphate <=> UDP-N-acetyl-D-galactosamine. UTP + N-Acetyl-alpha-D-galactosamine 1-phosphate <=> Diphosphate + UDP-N-acetyl-D-galactosamine (R10183, EC 2.7.7.83). Catalysed by UDP-N-acetylglucosamine/UDP-N-acetylgalactosamine diphosphorylase: EKO05_0003846.
* Lycopene <=> gamma-Carotene (R05341, EC 5.5.1.19). Catalysed by 15-cis-phytoene synthase / lycopene beta-cyclase: EKO05_0004488.
* Testosterone <=> Dihydrotestosterone. Dihydrotestosterone + NADP+ <=> Testosterone + NADPH + H+ (R02497, EC 1.3.1.22). Catalysed by 3-oxo-5-alpha-steroid 4-dehydrogenase 3 / polyprenol reductase: EKO05_0003469.
* 1D-myo-Inositol 3-phosphate <=> myo-Inositol. 1D-myo-Inositol 3-phosphate + H2O <=> myo-Inositol + Orthophosphate (R01187, EC 3.1.3.25). Catalysed by myo-inositol-1(or 4)-monophosphatase: EKO05_0000832, EKO05_0004846.
* N4-Acetylaminobutanal <=> 4-Acetamidobutanoate. N4-Acetylaminobutanal + NAD+ + H2O <=> 4-Acetamidobutanoate + NADH + H+ (R05050, EC 1.2.1.3). Catalysed by aldehyde dehydrogenase (NAD+): EKO05_0001639, EKO05_0002845, EKO05_0003369, EKO05_0004335, EKO05_0008438.
* 5-Hydroxy-L-tryptophan <=> Serotonin. 5-Hydroxy-L-tryptophan <=> Serotonin + CO2 (R02701, EC 4.1.1.28). Catalysed by aromatic-L-amino-acid/L-tryptophan decarboxylase: EKO05_0007650.
* (S)-Malate <=> Pyruvate + CO2. (S)-Malate + NADP+ <=> Pyruvate + CO2 + NADPH + H+ (R00216, EC 1.1.1.40). Catalysed by malate dehydrogenase (oxaloacetate-decarboxylating)(NADP+): EKO05_0000187.
* D-erythro-3-Methylmalate <=> 2-Oxobutanoate. 2-Oxobutanoate + CO2 + NADH + H+ <=> D-erythro-3-Methylmalate + NAD+ (R00994, EC 1.1.1.85). Catalysed by 3-isopropylmalate dehydrogenase: EKO05_0006776.
* [Lipoyl-carrier protein E2]-N6-octanoyl-L-lysine <=> Enzyme N6-(dihydrolipoyl)lysine. [Lipoyl-carrier protein E2]-N6-octanoyl-L-lysine + [Fe-S] cluster scaffold protein carrying a [4Fe-4S]2+ cluster + 2 S-Adenosyl-L-methionine + 2 Reduced [2Fe-2S] ferredoxin + 8 H+ <=> Enzyme N6-(dihydrolipoyl)lysine + [Fe-S] cluster scaffold protein + 2 Hydrogen sulfide + 4 Fe2+ + 2 L-Methionine + 2 5'-Deoxyadenosine + 2 Oxidized [2Fe-2S] ferredoxin (R12423, EC 2.8.1.8). Catalysed by lipoyl synthase: EKO05_0004526.
* 2,5-Dioxopentanoate <=> 2-Oxoglutarate. 2,5-Dioxopentanoate + NADP+ + H2O <=> 2-Oxoglutarate + NADPH + H+ (R00264, EC 1.2.1.3). Catalysed by aldehyde dehydrogenase (NAD+): EKO05_0001639, EKO05_0002845, EKO05_0003369, EKO05_0004335, EKO05_0008438.
* 5-(2-Hydroxyethyl)-4-methylthiazole <=> 4-Methyl-5-(2-phosphooxyethyl)thiazole. ATP + 5-(2-Hydroxyethyl)-4-methylthiazole <=> ADP + 4-Methyl-5-(2-phosphooxyethyl)thiazole (R04448, EC 2.7.1.50). Catalysed by thiamine-phosphate diphosphorylase / hydroxyethylthiazole kinase: EKO05_0011334.
* 4-Amino-5-hydroxymethyl-2-methylpyrimidine <=> 4-Amino-2-methyl-5-(phosphooxymethyl)pyrimidine. ATP + 4-Amino-5-hydroxymethyl-2-methylpyrimidine <=> ADP + 4-Amino-2-methyl-5-(phosphooxymethyl)pyrimidine (R03471, EC 2.7.1.49). Catalysed by hydroxymethylpyrimidine/phosphomethylpyrimidine kinase / thiaminase: EKO05_0005132.
* 4-Amino-5-hydroxymethyl-2-methylpyrimidine diphosphate + 4-Methyl-5-(2-phosphooxyethyl)thiazole <=> Thiamin monophosphate. 4-Amino-5-hydroxymethyl-2-methylpyrimidine diphosphate + 4-Methyl-5-(2-phosphooxyethyl)thiazole <=> Diphosphate + Thiamin monophosphate (R03223, EC 2.5.1.3). Catalysed by thiamine-phosphate diphosphorylase / hydroxyethylthiazole kinase: EKO05_0011334.
* gamma-Carotene <=> beta-Carotene (R03824, EC 5.5.1.19). Catalysed by 15-cis-phytoene synthase / lycopene beta-cyclase: EKO05_0004488.
* 1D-myo-Inositol 1,3,4,6-tetrakisphosphate <=> 1D-myo-Inositol 1,3,4,5,6-pentakisphosphate. ATP + 1D-myo-Inositol 1,3,4,6-tetrakisphosphate <=> ADP + 1D-myo-Inositol 1,3,4,5,6-pentakisphosphate (R03478, EC 2.7.1.140). Catalysed by inositol-polyphosphate multikinase: EKO05_0009339.
* 1D-myo-Inositol 1,3,4,5,6-pentakisphosphate <=> Phytic acid. Phytic acid + ADP <=> 1D-myo-Inositol 1,3,4,5,6-pentakisphosphate + ATP (R05202, EC 2.7.1.158). Catalysed by inositol-pentakisphosphate 2-kinase: EKO05_0000324.
* Malonyl-CoA <=> 6-Methylsalicylate. Acetyl-CoA + 3 Malonyl-CoA + NADPH + H+ <=> 6-Methylsalicylate + 4 CoA + 3 CO2 + NADP+ + H2O (R07253, EC 2.3.1.165). Catalysed by 6-methylsalicylic acid synthase: EKO05_0002750.
* L-Arogenate <=> L-Phenylalanine. L-Arogenate <=> L-Phenylalanine + H2O + CO2 (R00691, EC 4.2.1.51). Catalysed by prephenate dehydratase: EKO05_0003107.
* L-Glutamate 5-semialdehyde <=> L-Glutamate. L-Glutamate 5-semialdehyde + NADP+ + H2O <=> L-Glutamate + NADPH + H+ (R13148, EC 1.2.1.88). Catalysed by 1-pyrroline-5-carboxylate dehydrogenase: EKO05_0001571, EKO05_0006594.
* myo-Inositol <=> D-Glucuronate. myo-Inositol + Oxygen <=> D-Glucuronate + H2O (R01184, EC 1.13.99.1). Catalysed by inositol oxygenase: EKO05_0006327.
* O-Acetyl-L-serine + Hydrogen sulfide <=> L-Cysteine. O-Acetyl-L-serine + Hydrogen sulfide <=> L-Cysteine + Acetate (R00897, EC 2.5.1.47). Catalysed by cysteine synthase: EKO05_0002302, EKO05_0010084; O-acetylhomoserine/O-acetylserine sulfhydrylase: EKO05_0008581.
* N-Acylsphingosine <=> Glucosylceramide. UDP-glucose + N-Acylsphingosine <=> UDP + Glucosylceramide (R01497, EC 2.4.1.80). Catalysed by ceramide glucosyltransferase: EKO05_0010035.
* Betaine aldehyde <=> Betaine. Betaine aldehyde + NAD+ + H2O <=> Betaine + NADH + 2 H+ (R02565, EC 1.2.1.8). Catalysed by betaine-aldehyde dehydrogenase: EKO05_0005078.
* Betaine aldehyde <=> Betaine. Betaine aldehyde + NADP+ + H2O <=> Betaine + NADPH + 2 H+ (R02566, EC 1.2.1.8). Catalysed by betaine-aldehyde dehydrogenase: EKO05_0005078.
* UDP-alpha-D-galactose <=> UDP-alpha-D-galactofuranose (R00505, EC 5.4.99.9). Catalysed by UDP-galactopyranose mutase: EKO05_0000236.
* Hexadecanoic acid <=> Palmitoyl-CoA. ATP + Hexadecanoic acid + CoA <=> AMP + Palmitoyl-CoA + Diphosphate (R01280, EC 6.2.1.3). Catalysed by long-chain-fatty-acid---CoA ligase: EKO05_0008607, EKO05_0011123.
* Ubiquinone + NADH + H+ => Ubiquinol + NAD+. Ubiquinone + NADH + H+ + 4 H+ <=> Ubiquinol + NAD+ + 4 H+ (R11945, EC 7.1.1.2). Catalysed by NADH dehydrogenase (ubiquinone) Fe-S protein 1: EKO05_0008622; NADH dehydrogenase (ubiquinone) Fe-S protein 2: EKO05_0002272; NADH dehydrogenase (ubiquinone) Fe-S protein 3: EKO05_0005607; NADH dehydrogenase (ubiquinone) Fe-S protein 7: EKO05_0007407; NADH dehydrogenase (ubiquinone) Fe-S protein 8: EKO05_0000204; NADH dehydrogenase (ubiquinone) flavoprotein 1: EKO05_0005787; NADH dehydrogenase (ubiquinone) flavoprotein 2: EKO05_0000606.
* Ubiquinone + Succinate <=> Ubiquinol + Fumarate (R13223, EC 1.3.5.1). Catalysed by succinate dehydrogenase (ubiquinone) flavoprotein subunit: EKO05_0002245, EKO05_0006509; succinate dehydrogenase (ubiquinone) iron-sulfur subunit: EKO05_0008369.
* D-Ribose 5-phosphate <=> 5-Phospho-alpha-D-ribose 1-diphosphate. ATP + D-Ribose 5-phosphate <=> AMP + 5-Phospho-alpha-D-ribose 1-diphosphate (R01049, EC 2.7.6.1). Catalysed by ribose-phosphate pyrophosphokinase: EKO05_0000849, EKO05_0006214, EKO05_0010305.
* (Glc)3 (GlcNAc)2 (Man)9 (PP-Dol)1 + Protein asparagine <=> Dolichyl diphosphate + (Glc)3 (GlcNAc)2 (Man)9 (Asn)1. Protein asparagine + G00008 <=> Dolichyl diphosphate + G00009 (R05976, EC 2.4.99.18). Catalysed by dolichyl-diphosphooligosaccharide---protein glycosyltransferase subunit 4: EKO05_0001747; dolichyl-diphosphooligosaccharide---protein glycosyltransferase: EKO05_0002174; dolichyl-diphosphooligosaccharide---protein glycosyltransferase subunit 1 (ribophorin I): EKO05_0000529; dolichyl-diphosphooligosaccharide---protein glycosyltransferase subunit 2 (ribophorin II): EKO05_0003991; dolichyl-diphosphooligosaccharide---protein glycosyltransferase subunit DAD1/OST2: EKO05_0002153; dolichyl-diphosphooligosaccharide---protein glycosyltransferase subunit 3/6: EKO05_0000190; dolichyl-diphosphooligosaccharide---protein glycosyltransferase subunit DDOST/WBP1: EKO05_0000165.
* ADP + Orthophosphate <=> ATP + H2O. ATP + H2O <=> ADP + Orthophosphate (R00086, EC 3.6.1.5). Catalysed by Golgi apyrase: EKO05_0009043.
* D-Ribose 5-phosphate + D-Glyceraldehyde 3-phosphate + L-Glutamine <=> Pyridoxal phosphate. D-Ribose 5-phosphate + D-Glyceraldehyde 3-phosphate + L-Glutamine <=> Pyridoxal phosphate + L-Glutamate + 3 H2O + Orthophosphate (R10089, EC 4.3.3.6). Catalysed by pyridoxal 5'-phosphate synthase pdxS subunit: EKO05_0003102; pyridoxal 5'-phosphate synthase pdxT subunit: EKO05_0000428.
* 2-Oxoadipate <=> Glutaryl-CoA. 2-Oxoadipate + CoA + NAD+ <=> Glutaryl-CoA + CO2 + NADH + H+ (R01933, EC 1.2.1.-). Catalysed by dihydrolipoyl dehydrogenase: EKO05_0000214; 2-oxoglutarate dehydrogenase E2 component (dihydrolipoamide succinyltransferase): EKO05_0009739.
* 3-Dehydroshikimate <=> 3,4-Dihydroxybenzoate. 3-Dehydroshikimate <=> 3,4-Dihydroxybenzoate + H2O (R01627, EC 4.2.1.118). Catalysed by 3-dehydroshikimate dehydratase: EKO05_0000831.
* Malonyl-[acyl-carrier protein] + Hexadecanoyl-[acp] <=> 3-Oxostearoyl-[acp]. Hexadecanoyl-[acp] + Malonyl-[acyl-carrier protein] <=> 3-Oxostearoyl-[acp] + Acyl-carrier protein + CO2 (R07762, EC 2.3.1.179, 2.3.1.199). Catalysed by 3-oxoacyl-[acyl-carrier-protein] synthase II: EKO05_0011306; fatty acid elongase 3: EKO05_0010072.
* 3-Oxostearoyl-[acp] <=> (3R)-3-Hydroxyoctadecanoyl-[acyl-carrier protein]. 3-Oxostearoyl-[acp] + NADPH + H+ <=> (3R)-3-Hydroxyoctadecanoyl-[acyl-carrier protein] + NADP+ (R07763, EC 1.1.1.100). Catalysed by 3-oxoacyl-[acyl-carrier protein] reductase: EKO05_0005081, EKO05_0006932, EKO05_0007914, EKO05_0009772.
* Octanoic acid <=> [Lipoyl-carrier protein E2]-N6-octanoyl-L-lysine. ATP + Octanoic acid + Lipoyl-carrier protein E2 <=> [Lipoyl-carrier protein E2]-N6-octanoyl-L-lysine + AMP + Diphosphate (R12429, EC 6.3.1.20). Catalysed by lipoate---protein ligase: EKO05_0007264.
* Hexadecanoic acid <=> Palmitoyl-CoA. Palmitoyl-CoA + H2O <=> CoA + Hexadecanoic acid (R01274, EC 3.1.2.22). Catalysed by palmitoyl-protein thioesterase: EKO05_0000809.
* Palmitoyl-CoA + Retinol <=> CoA + Retinyl palmitate (R02367, EC 2.3.1.76). Catalysed by diacylglycerol O-acyltransferase 1: EKO05_0011250.
* Retinol <=> Retinal. Retinol + NAD+ <=> Retinal + NADH + H+ (R02124, EC 1.1.1.1). Catalysed by S-(hydroxymethyl)glutathione dehydrogenase / alcohol dehydrogenase: EKO05_0007777; alcohol dehydrogenase, propanol-preferring: EKO05_0006304, EKO05_0007670, EKO05_0009110, EKO05_0011425.
* Links Retinol and Retinyl ester. Acyl-CoA + Retinol <=> CoA + Retinyl ester (R02366, EC 2.3.1.76). Catalysed by diacylglycerol O-acyltransferase 1: EKO05_0011250.
* 11-cis-Retinol <=> 11-cis-Retinyl palmitate. Palmitoyl-CoA + 11-cis-Retinol <=> CoA + 11-cis-Retinyl palmitate (R08381, EC 2.3.1.76). Catalysed by diacylglycerol O-acyltransferase 1: EKO05_0011250.
* CoA <=> Acyl-carrier protein. CoA + Apo-[acyl-carrier protein] <=> Adenosine 3',5'-bisphosphate + Acyl-carrier protein (R01625, EC 2.7.8.7, 2.7.8.-). Catalysed by holo-[acyl-carrier protein] synthase: EKO05_0010944; 4'-phosphopantetheinyl transferase: EKO05_0000427.
* Hexadecanoyl-[acp] <=> Palmitoyl-CoA. Hexadecanoyl-[acp] + CoA <=> Palmitoyl-CoA + Acyl-carrier protein (R10700, EC 2.3.1.86). Catalysed by fatty acid synthase subunit beta, fungi type: EKO05_0004891.
* Malonyl-CoA <=> Very-long-chain 3-oxoacyl-CoA. Very-long-chain acyl-CoA + Malonyl-CoA <=> Very-long-chain 3-oxoacyl-CoA + CO2 + CoA (R10825, EC 2.3.1.199). Catalysed by fatty acid elongase 3: EKO05_0010072.
* Acetoacetyl-CoA <=> Acetoacetate. Succinyl-CoA + Acetoacetate <=> Succinate + Acetoacetyl-CoA (R00410, EC 2.8.3.5). Catalysed by 3-oxoacid CoA-transferase: EKO05_0000082, EKO05_0001991, EKO05_0006875.
* Acetoacetyl-CoA <=> Acetoacetate. ATP + Acetoacetate + CoA <=> AMP + Diphosphate + Acetoacetyl-CoA (R01357, EC 6.2.1.16). Catalysed by acetoacetyl-CoA synthetase: EKO05_0005462, EKO05_0009953.
* Acetoacetyl-CoA <=> (S)-3-Hydroxybutanoyl-CoA. (S)-3-Hydroxybutanoyl-CoA + NADP+ <=> Acetoacetyl-CoA + NADPH + H+ (R01976, EC 1.1.1.157). Catalysed by 3-hydroxybutyryl-CoA dehydrogenase: EKO05_0004824.
* Episterol <=> 5,7,24(28)-Ergostatrienol. Episterol + 2 Ferrocytochrome b5 + Oxygen + 2 H+ <=> 5,7,24(28)-Ergostatrienol + 2 Ferricytochrome b5 + 2 H2O (R07505). Catalysed by Delta7-sterol 5-desaturase: EKO05_0003036, EKO05_0003671.
* Carnosine <=> beta-Alanyl-N(pi)-methyl-L-histidine. S-Adenosyl-L-methionine + Carnosine <=> S-Adenosyl-L-homocysteine + beta-Alanyl-N(pi)-methyl-L-histidine (R02144, EC 2.1.1.22). Catalysed by carnosine N-methyltransferase: EKO05_0006916.
* 3-Oxopropanoate <=> beta-Alanine. beta-Alanine + 2-Oxoglutarate <=> 3-Oxopropanoate + L-Glutamate (R00908, EC 2.6.1.19). Catalysed by 4-aminobutyrate aminotransferase: EKO05_0003662; 4-aminobutyrate aminotransferase / (S)-3-amino-2-methylpropionate transaminase: EKO05_0008588.
* Methylmalonate <=> (R)-Methylmalonyl-CoA. Methylmalonate + CoA + ATP <=> (R)-Methylmalonyl-CoA + AMP + Diphosphate (R03383, EC 6.2.1.-). Catalysed by malonyl-CoA/methylmalonyl-CoA synthetase: EKO05_0004052.
* Propanoyl-CoA <=> 2-Methylacetoacetyl-CoA. Propanoyl-CoA + Acetyl-CoA <=> CoA + 2-Methylacetoacetyl-CoA (R00927, EC 2.3.1.16). Catalysed by acetyl-CoA acyltransferase 1: EKO05_0000684, EKO05_0005022, EKO05_0005721, EKO05_0006631.
* Propanoyl-CoA <=> Enzyme N6-(S-propyldihydrolipoyl)lysine. Propanoyl-CoA + Enzyme N6-(dihydrolipoyl)lysine <=> CoA + Enzyme N6-(S-propyldihydrolipoyl)lysine (R10998, EC 2.3.1.168). Catalysed by 2-oxoisovalerate dehydrogenase E2 component (dihydrolipoyl transacylase): EKO05_0001688.
* L-Glutamate <=> L-Glutamine. L-Glutamine + H2O <=> L-Glutamate + Ammonia (R00256, EC 6.3.5.5). Catalysed by carbamoyl-phosphate synthase large subunit: EKO05_0002133; carbamoyl-phosphate synthase small subunit: EKO05_0011465.
* 2-Oxoglutaramate <=> 2-Oxoglutarate. 2-Oxoglutaramate + H2O <=> 2-Oxoglutarate + Ammonia (R00269, EC 3.5.1.3). Catalysed by omega-amidase: EKO05_0003733.
* 2-Oxoglutarate <=> L-Glutamate. 2 L-Glutamate + NAD+ <=> L-Glutamine + 2-Oxoglutarate + NADH + H+ (R00093, EC 1.4.1.14). Catalysed by glutamate synthase (NADH): EKO05_0008651.
* L-Glutamate <=> (S)-1-Pyrroline-5-carboxylate. (S)-1-Pyrroline-5-carboxylate + NAD+ + 2 H2O <=> L-Glutamate + NADH + H+ (R00707, EC 1.2.1.88). Catalysed by 1-pyrroline-5-carboxylate dehydrogenase: EKO05_0001571, EKO05_0006594.
* 2-Oxoglutarate <=> L-Glutamate. L-Glutamate + NAD+ + H2O <=> 2-Oxoglutarate + Ammonia + NADH + H+ (R00243, EC 1.4.1.2). Catalysed by glutamate dehydrogenase: EKO05_0001033.
* Glycine + 2-Oxoglutarate <=> Glyoxylate + L-Glutamate. Glycine + H2O + Oxygen <=> Glyoxylate + Ammonia + Hydrogen peroxide (R00366, EC 1.4.3.3). Catalysed by D-amino-acid oxidase: EKO05_0003849, EKO05_0009234.
* Glyoxylate <=> (4R)-4-Hydroxy-2-oxoglutarate. (4R)-4-Hydroxy-2-oxoglutarate <=> Pyruvate + Glyoxylate (R00471, EC 4.1.3.16). Catalysed by 4-hydroxy-2-oxoglutarate aldolase: EKO05_0002435, EKO05_0006593, EKO05_0008024, EKO05_0009845.
* (4R)-4-Hydroxy-2-oxoglutarate <=> L-erythro-4-Hydroxyglutamate. L-erythro-4-Hydroxyglutamate + 2-Oxoglutarate <=> (4R)-4-Hydroxy-2-oxoglutarate + L-Glutamate (R05052, EC 2.6.1.1). Catalysed by aspartate aminotransferase, cytoplasmic: EKO05_0011091; aspartate aminotransferase, mitochondrial: EKO05_0006467.
* L-erythro-4-Hydroxyglutamate <=> L-1-Pyrroline-3-hydroxy-5-carboxylate. L-1-Pyrroline-3-hydroxy-5-carboxylate + NAD+ + 2 H2O <=> L-erythro-4-Hydroxyglutamate + NADH + H+ (R04444, EC 1.2.1.88). Catalysed by 1-pyrroline-5-carboxylate dehydrogenase: EKO05_0001571, EKO05_0006594.
* L-erythro-4-Hydroxyglutamate <=> L-1-Pyrroline-3-hydroxy-5-carboxylate. L-1-Pyrroline-3-hydroxy-5-carboxylate + NADP+ + 2 H2O <=> L-erythro-4-Hydroxyglutamate + NADPH + H+ (R04445, EC 1.2.1.88). Catalysed by 1-pyrroline-5-carboxylate dehydrogenase: EKO05_0001571, EKO05_0006594.
* L-erythro-4-Hydroxyglutamate <=> L-4-Hydroxyglutamate semialdehyde. L-erythro-4-Hydroxyglutamate + NADH + H+ <=> L-4-Hydroxyglutamate semialdehyde + NAD+ + H2O (R05051, EC 1.2.1.88). Catalysed by 1-pyrroline-5-carboxylate dehydrogenase: EKO05_0001571, EKO05_0006594.
* L-Serine + Glyoxylate <=> Glycine + Hydroxypyruvate. L-Serine + Pyruvate <=> Hydroxypyruvate + L-Alanine (R00585, EC 2.6.1.51). Catalysed by alanine-glyoxylate transaminase / serine-glyoxylate transaminase / serine-pyruvate transaminase: EKO05_0007473.
* Pyridoxine <=> Pyridoxine phosphate. ATP + Pyridoxine <=> ADP + Pyridoxine phosphate (R01909, EC 2.7.1.35). Catalysed by pyridoxine kinase: EKO05_0001862.
* Glycine <=> L-Threonine. L-Threonine <=> Glycine + Acetaldehyde (R00751, EC 4.1.2.48). Catalysed by threonine aldolase: EKO05_0001832, EKO05_0001853.
* alpha-Aminopropiononitrile <=> Alanine. alpha-Aminopropiononitrile + 2 H2O <=> Alanine + Ammonia (R03542, EC 3.5.5.1). Catalysed by nitrilase: EKO05_0000650, EKO05_0000949, EKO05_0005256, EKO05_0007059.
* gamma-Amino-gamma-cyanobutanoate <=> Glutamate. gamma-Amino-gamma-cyanobutanoate + 2 H2O <=> Glutamate + Ammonia (R01887, EC 3.5.5.1). Catalysed by nitrilase: EKO05_0000650, EKO05_0000949, EKO05_0005256, EKO05_0007059.
* Pyruvate <=> (S)-Lactate. (S)-Lactate + 2 Ferricytochrome c <=> Pyruvate + 2 Ferrocytochrome c + 2 H+ (R00196, EC 1.1.2.3). Catalysed by L-lactate dehydrogenase (cytochrome): EKO05_0004862, EKO05_0008799.
* (S)-Lactate <=> Acetate. (S)-Lactate + Oxygen <=> Acetate + CO2 + H2O (R00319, EC 1.13.12.4). Catalysed by lactate 2-monooxygenase: EKO05_0004597, EKO05_0006695, EKO05_0008158.
* Acetate <=> Acetyl-CoA. Acetyl-CoA + H2O <=> CoA + Acetate (R00227, EC 3.1.2.1). Catalysed by acetyl-CoA hydrolase: EKO05_0000812.
* Acetate <=> Acetyl adenylate. ATP + Acetate <=> Diphosphate + Acetyl adenylate (R00316, EC 6.2.1.1). Catalysed by acetyl-CoA synthetase: EKO05_0006688.
* Acetyl adenylate <=> Acetyl-CoA. Acetyl adenylate + CoA <=> AMP + Acetyl-CoA (R00236, EC 6.2.1.1). Catalysed by acetyl-CoA synthetase: EKO05_0006688.
* Acetaldehyde <=> Acetate. Acetaldehyde + NAD+ + H2O <=> Acetate + NADH + H+ (R00710, EC 1.2.1.3). Catalysed by aldehyde dehydrogenase (NAD+): EKO05_0001639, EKO05_0002845, EKO05_0003369, EKO05_0004335, EKO05_0008438.
* Pyruvate <=> (R)-Lactate. (R)-Lactate + 2 Ferricytochrome c <=> Pyruvate + 2 Ferrocytochrome c + 2 H+ (R00197, EC 1.1.2.4). Catalysed by D-lactate dehydrogenase (cytochrome): EKO05_0003880, EKO05_0004320, EKO05_0005692.
* Acetyl phosphate <=> Acetate. Acetyl phosphate + H2O <=> Acetate + Orthophosphate (R00317, EC 3.6.1.7). Catalysed by acylphosphatase: EKO05_0000222.
* Pyruvate <=> Acetyl-CoA. Pyruvate + CoA + NAD+ <=> Acetyl-CoA + CO2 + NADH + H+ (R00209, EC 1.2.1.104). Catalysed by pyruvate dehydrogenase E1 component subunit alpha: EKO05_0011442; pyruvate dehydrogenase E1 component subunit beta: EKO05_0005086; dihydrolipoyl dehydrogenase: EKO05_0000214; pyruvate dehydrogenase E2 component (dihydrolipoyllysine-residue acetyltransferase): EKO05_0000901.
* Pyruvate <=> (S)-Lactate. (S)-Lactate + NAD+ <=> Pyruvate + NADH + H+ (R00703, EC 1.1.1.27). Catalysed by L-lactate dehydrogenase: EKO05_0007924, EKO05_0008220.
* Pyruvate <=> L-Cysteine. L-Cysteine + H2O <=> Hydrogen sulfide + Pyruvate + Ammonia (R00782, EC 4.4.1.1, 4.4.1.13). Catalysed by cystathionine gamma-lyase: EKO05_0002371; cysteine-S-conjugate beta-lyase: EKO05_0010979.
* L-Cystine <=> Thiocysteine. L-Cystine + H2O <=> Pyruvate + Ammonia + Thiocysteine (R02408, EC 4.4.1.1, 4.4.1.13). Catalysed by cystathionine gamma-lyase: EKO05_0002371; cysteine-S-conjugate beta-lyase: EKO05_0010979.
* L-Cysteate <=> 3-Sulfopyruvate. L-Cysteate + 2-Oxoglutarate <=> 3-Sulfopyruvate + L-Glutamate (R02433, EC 2.6.1.1). Catalysed by aspartate aminotransferase, cytoplasmic: EKO05_0011091; aspartate aminotransferase, mitochondrial: EKO05_0006467.
* Pyruvate <=> Mercaptopyruvate. Mercaptopyruvate + Thioredoxin <=> Hydrogen sulfide + Pyruvate + Thioredoxin disulfide (R03105, EC 2.8.1.2). Catalysed by thiosulfate/3-mercaptopyruvate sulfurtransferase: EKO05_0004312.
* 3-Sulfinylpyruvate <=> 3-Sulfino-L-alanine. 3-Sulfino-L-alanine + 2-Oxoglutarate <=> 3-Sulfinylpyruvate + L-Glutamate (R02619, EC 2.6.1.1). Catalysed by aspartate aminotransferase, cytoplasmic: EKO05_0011091; aspartate aminotransferase, mitochondrial: EKO05_0006467.
* 3-Sulfino-L-alanine <=> L-Cysteine. L-Cysteine + Oxygen <=> 3-Sulfino-L-alanine (R00893, EC 1.13.11.20). Catalysed by cysteine dioxygenase: EKO05_0003503.
* L-Cysteine + [Enzyme]-cysteine <=> [Enzyme]-S-sulfanylcysteine. [Enzyme]-cysteine + L-Cysteine <=> [Enzyme]-S-sulfanylcysteine + L-Alanine (R07460, EC 2.8.1.7). Catalysed by cysteine desulfurase: EKO05_0007686.
* 3-Sulfino-L-alanine <=> Hypotaurine. 3-Sulfino-L-alanine <=> Hypotaurine + CO2 (R02466, EC 4.1.1.15). Catalysed by glutamate decarboxylase: EKO05_0006484, EKO05_0006754, EKO05_0009768.
* Taurine <=> L-Cysteate. L-Cysteate <=> Taurine + CO2 (R01682, EC 4.1.1.15). Catalysed by glutamate decarboxylase: EKO05_0006484, EKO05_0006754, EKO05_0009768.
* Pyruvate <=> (R)-Lactate. Pyruvate + (R)-2-Hydroxyglutarate <=> (R)-Lactate + 2-Oxoglutarate (R11593, EC 1.1.99.40). Catalysed by (R)-2-hydroxyglutarate---pyruvate transhydrogenase: EKO05_0009888.
